# Biosynthesis of secondary metabolites - Anopheles gambiae (malaria mosquito) (part 1 of 2)
KEGG pathway aga01110
Organism: Anopheles gambiae (malaria mosquito) (Eukaryotes > Animals > Insects > Diptera)
Genes are placed on KEGG's reference pathway by orthology. The organism may not use every step.
Class: Pathway map

Heme biosynthesis, animals and fungi, glycine => heme (module M00868, complete in this genome):
1) Glycine <=> 5-Aminolevulinate. Succinyl-CoA + Glycine <=> 5-Aminolevulinate + CoA + CO2 (R00830, EC 2.3.1.37). Catalysed by 5-aminolevulinate synthase: Alas (1273856).
2) 5-Aminolevulinate <=> Porphobilinogen. 2 5-Aminolevulinate <=> Porphobilinogen + 2 H2O (R00036, EC 4.2.1.24). Catalysed by porphobilinogen synthase: 1271017.
3) Porphobilinogen <=> Hydroxymethylbilane. 4 Porphobilinogen + H2O <=> Hydroxymethylbilane + 4 Ammonia (R00084, EC 2.5.1.61). Catalysed by hydroxymethylbilane synthase: l(3)02640 (3291232).
4) Hydroxymethylbilane <=> Uroporphyrinogen III. Hydroxymethylbilane <=> Uroporphyrinogen III + H2O (R03165, EC 4.2.1.75). Catalysed by uroporphyrinogen-III synthase: 1277887.
5) Uroporphyrinogen III <=> Coproporphyrinogen III. Uroporphyrinogen III <=> Coproporphyrinogen III + 4 CO2 (R03197, EC 4.1.1.37). Catalysed by uroporphyrinogen decarboxylase: Urod (1280765).
6) Coproporphyrinogen III <=> Protoporphyrinogen IX. Coproporphyrinogen III + Oxygen <=> Protoporphyrinogen IX + 2 CO2 + 2 H2O (R03220, EC 1.3.3.3). Catalysed by coproporphyrinogen III oxidase: Coprox (1278476).
7) Protoporphyrinogen IX <=> Protoporphyrin. Protoporphyrinogen IX + 3 Oxygen <=> Protoporphyrin + 3 Hydrogen peroxide (R03222, EC 1.3.3.4). Catalysed by protoporphyrinogen/coproporphyrinogen III oxidase: Ppox (1274381).
8) Protoporphyrin <=> Heme. Protoporphyrin + Fe2+ <=> Heme + 2 H+ (R00310, EC 4.98.1.1). Catalysed by protoporphyrin/coproporphyrin ferrochelatase: FeCH (1271452).

C5 isoprenoid biosynthesis, mevalonate pathway (module M00095, complete in this genome):
1) Acetyl-CoA <=> Acetoacetyl-CoA. 2 Acetyl-CoA <=> CoA + Acetoacetyl-CoA (R00238, EC 2.3.1.16, 2.3.1.9). Catalysed by acetyl-CoA C-acetyltransferase: Acat1 (1270608), Acat2 (1281861); acetyl-CoA acyltransferase 2: yip2 (1270244); acetyl-CoA acyltransferase: Mtpbeta (1280821).
2) Acetoacetyl-CoA + Acetyl-CoA <=> (S)-3-Hydroxy-3-methylglutaryl-CoA. (S)-3-Hydroxy-3-methylglutaryl-CoA + CoA <=> Acetyl-CoA + H2O + Acetoacetyl-CoA (R01978, EC 2.3.3.10). Catalysed by hydroxymethylglutaryl-CoA synthase: 1276514.
3) (S)-3-Hydroxy-3-methylglutaryl-CoA <=> (R)-Mevalonate. (R)-Mevalonate + CoA + 2 NADP+ <=> (S)-3-Hydroxy-3-methylglutaryl-CoA + 2 NADPH + 2 H+ (R02082, EC 1.1.1.34). Catalysed by hydroxymethylglutaryl-CoA reductase (NADPH): Hmgcr (1269263).
4) (R)-Mevalonate <=> (R)-5-Phosphomevalonate. ATP + (R)-Mevalonate <=> ADP + (R)-5-Phosphomevalonate (R02245, EC 2.7.1.36). Catalysed by mevalonate kinase: 1279916.
5) (R)-5-Phosphomevalonate <=> (R)-5-Diphosphomevalonate. ATP + (R)-5-Phosphomevalonate <=> ADP + (R)-5-Diphosphomevalonate (R03245, EC 2.7.4.2). Catalysed by phosphomevalonate kinase: 1271922.
6) (R)-5-Diphosphomevalonate <=> Isopentenyl diphosphate. ATP + (R)-5-Diphosphomevalonate <=> ADP + Orthophosphate + Isopentenyl diphosphate + CO2 (R01121, EC 4.1.1.33). Catalysed by diphosphomevalonate decarboxylase: Mvd (1281561).
7) Isopentenyl diphosphate <=> Dimethylallyl diphosphate (R01123, EC 5.3.3.2). Catalysed by isopentenyl-diphosphate Delta-isomerase: Idi (1281472).

C10-C20 isoprenoid biosynthesis, non-plant eukaryotes (module M00367, complete in this genome):
1) Dimethylallyl diphosphate + Isopentenyl diphosphate <=> Geranyl diphosphate. Dimethylallyl diphosphate + Isopentenyl diphosphate <=> Diphosphate + Geranyl diphosphate (R01658, EC 2.5.1.1). Catalysed by farnesyl diphosphate synthase: Fpps (1269998); geranylgeranyl diphosphate synthase, type III: qm (1270183).
2) Geranyl diphosphate + Isopentenyl diphosphate <=> trans,trans-Farnesyl diphosphate. Geranyl diphosphate + Isopentenyl diphosphate <=> Diphosphate + trans,trans-Farnesyl diphosphate (R02003, EC 2.5.1.10). Catalysed by farnesyl diphosphate synthase: Fpps; geranylgeranyl diphosphate synthase, type III: qm.
3) trans,trans-Farnesyl diphosphate + Isopentenyl diphosphate <=> Geranylgeranyl diphosphate. trans,trans-Farnesyl diphosphate + Isopentenyl diphosphate <=> Diphosphate + Geranylgeranyl diphosphate (R02061, EC 2.5.1.29). Catalysed by geranylgeranyl diphosphate synthase, type III: qm.

Photorespiration (module M00532, partly present):
1) D-Ribulose 1,5-bisphosphate <=> 2-Phosphoglycolate + 3-Phospho-D-glycerate. Reaction R03140. No gene is listed for this step.
2) 2-Phosphoglycolate <=> Glycolate. 2-Phosphoglycolate + H2O <=> Glycolate + Orthophosphate (R01334, EC 3.1.3.18). Catalysed by phosphoglycolate phosphatase: 1270590.
3) Glycolate + Oxygen <=> Glyoxylate + Hydrogen peroxide (R00475, EC 1.1.3.15). Catalysed by (S)-2-hydroxy-acid oxidase: Hao (1271064).
4) Hydrogen peroxide <=> Oxygen. 2 Hydrogen peroxide <=> Oxygen + 2 H2O (R00009, EC 1.11.1.6). Catalysed by catalase: 1275711.
5) From the product of step 3: Glyoxylate + L-Glutamate <=> 2-Oxoglutarate + Glycine. Glycine + 2-Oxoglutarate <=> Glyoxylate + L-Glutamate (R00372, EC 2.6.1.44). Catalysed by alanine-glyoxylate transaminase / (R)-3-amino-2-methylpropionate-pyruvate transaminase: 1280310; alanine-glyoxylate transaminase / serine-glyoxylate transaminase / serine-pyruvate transaminase: Agxt (1270941), 1272658.
- Alternative to step 5: Glyoxylate => Glycine. L-Alanine + Glyoxylate <=> Pyruvate + Glycine (R00369, EC 2.6.1.44). Catalysed by alanine-glyoxylate transaminase / (R)-3-amino-2-methylpropionate-pyruvate transaminase: 1280310; alanine-glyoxylate transaminase / serine-glyoxylate transaminase / serine-pyruvate transaminase: Agxt, 1272658.
6) Glycine <=> L-Serine. 5,10-Methylenetetrahydrofolate + Glycine + H2O <=> Tetrahydrofolate + L-Serine (R00945, EC 2.1.2.1). Catalysed by glycine hydroxymethyltransferase: Shmt (1278659).
7) L-Serine + Glyoxylate <=> Hydroxypyruvate + Glycine (R00588, EC 2.6.1.45). Catalysed by alanine-glyoxylate transaminase / serine-glyoxylate transaminase / serine-pyruvate transaminase: Agxt, 1272658.
8) Hydroxypyruvate <=> D-Glycerate. D-Glycerate + NAD+ <=> Hydroxypyruvate + NADH + H+ (R01388, EC 1.1.1.81). Catalysed by glyoxylate/hydroxypyruvate reductase: 11175719, 1278984, 1278985, 1278986. Alternatively: D-Glycerate + NADP+ <=> Hydroxypyruvate + NADPH + H+ (R01392, EC 1.1.1.79, 1.1.1.81). Catalysed by glyoxylate/hydroxypyruvate reductase: 11175719, 1278984, 1278985, 1278986.
9) D-Glycerate <=> 3-Phospho-D-glycerate. Reaction R01514. No gene is listed for this step.
10) From the product of step 7: Glycine <=> Ammonia. Glycine + Tetrahydrofolate + NAD+ <=> 5,10-Methylenetetrahydrofolate + Ammonia + CO2 + NADH + H+ (R01221, EC 1.4.1.27). Catalysed by glycine cleavage system P protein (glycine dehydrogenase): 1279751; dihydrolipoyl dehydrogenase: 1281003; glycine cleavage system T protein (aminomethyltransferase): 1282039; glycine cleavage system H protein: ppl (1277146).

Glyoxylate cycle (module M00012, partly present):
1) Acetyl-CoA + Oxaloacetate <=> Citrate. Citrate + CoA <=> Acetyl-CoA + H2O + Oxaloacetate (R00351, EC 2.3.3.1). Catalysed by citrate synthase: kdn (1280620).
2) Citrate <=> cis-Aconitate. Citrate <=> cis-Aconitate + H2O (R01325, EC 4.2.1.3). Catalysed by aconitate hydratase: 1269890, 1278105.
3) cis-Aconitate <=> Isocitrate. Isocitrate <=> cis-Aconitate + H2O (R01900, EC 4.2.1.3). Catalysed by aconitate hydratase: 1269890, 1278105.
4) Isocitrate <=> Glyoxylate. Reaction R00479. No gene is listed for this step.
5) Acetyl-CoA + Glyoxylate => (S)-Malate. Reaction R00472 or R00473 then R10612. No gene is listed for this step.
6) (S)-Malate <=> Oxaloacetate. (S)-Malate + NAD+ <=> Oxaloacetate + NADH + H+ (R00342, EC 1.1.1.37). Catalysed by malate dehydrogenase: Mdh1 (1271401); malate dehydrogenase: Mdh2 (1281223).

Ornithine-ammonia cycle (module M00978, partly present):
1) Ammonia <=> L-Glutamine. ATP + L-Glutamate + Ammonia <=> ADP + Orthophosphate + L-Glutamine (R00253, EC 6.3.1.2). Catalysed by glutamine synthetase: Gs2 (1273608), 1279950.
2) L-Glutamine <=> Carbamoyl phosphate. 2 ATP + L-Glutamine + HCO3- + H2O <=> 2 ADP + Orthophosphate + L-Glutamate + Carbamoyl phosphate (R00575, EC 6.3.5.5). Catalysed by carbamoyl-phosphate synthase / aspartate carbamoyltransferase / dihydroorotase: rudimentary (1271961).
3) Carbamoyl phosphate <=> L-Citrulline. Reaction R01398. No gene is listed for this step.
4) L-Citrulline <=> N-(L-Arginino)succinate. ATP + L-Citrulline + L-Aspartate <=> AMP + Diphosphate + N-(L-Arginino)succinate (R01954, EC 6.3.4.5). Catalysed by argininosuccinate synthase: Ass (1272938).
5) N-(L-Arginino)succinate <=> L-Arginine. N-(L-Arginino)succinate <=> Fumarate + L-Arginine (R01086, EC 4.3.2.1). Catalysed by argininosuccinate lyase: Argl (1277818).
6) L-Arginine <=> CO2 + Ammonia. Reaction R13308. No gene is listed for this step.

Further reactions:
- 4,4-Dimethyl-5alpha-cholesta-8,14,24-trien-3beta-ol <=> 14-Demethyllanosterol. 14-Demethyllanosterol + NADP+ <=> 4,4-Dimethyl-5alpha-cholesta-8,14,24-trien-3beta-ol + NADPH + H+ (R05639, EC 1.3.1.70). Catalysed by Delta14-sterol reductase (lamin-B receptor): LBR (1271476).
- OPC8-CoA <=> trans-2-Enoyl-OPC8-CoA. OPC8-CoA + FAD <=> trans-2-Enoyl-OPC8-CoA + FADH2 (R07888, EC 1.3.3.6). Catalysed by acyl-CoA oxidase: 1270711, 1277932, Acox3 (1277993), 1280851, 133393706.
- OPC6-CoA <=> trans-2-Enoyl-OPC6-CoA. OPC6-CoA + FAD <=> trans-2-Enoyl-OPC6-CoA + FADH2 (R07892, EC 1.3.3.6). Catalysed by acyl-CoA oxidase: 1270711, 1277932, Acox3, 1280851, 133393706.
- OPC4-CoA <=> trans-2-Enoyl-OPC4-CoA. OPC4-CoA + FAD <=> trans-2-Enoyl-OPC4-CoA + FADH2 (R07896, EC 1.3.3.6). Catalysed by acyl-CoA oxidase: 1270711, 1277932, Acox3, 1280851, 133393706.
- 4-Coumarate <=> p-Coumaroyl-CoA. ATP + 4-Coumarate + CoA <=> AMP + Diphosphate + p-Coumaroyl-CoA (R01616, EC 6.2.1.12). Catalysed by 4-coumarate--CoA ligase: 11176154, 1272108, 1273459, 1277297, 1277421, 1280115, 133392905, 3290850, 3291745, 5667416.
- 3-Methyl-2-oxobutanoic acid <=> L-Valine. L-Valine + 2-Oxoglutarate <=> 3-Methyl-2-oxobutanoic acid + L-Glutamate (R01214, EC 2.6.1.42). Catalysed by branched-chain amino acid aminotransferase: Bcat (1272265).
- (S)-3-Methyl-2-oxopentanoic acid <=> L-Isoleucine. L-Isoleucine + 2-Oxoglutarate <=> (S)-3-Methyl-2-oxopentanoic acid + L-Glutamate (R02199, EC 2.6.1.42). Catalysed by branched-chain amino acid aminotransferase: Bcat.
- L-Glutamate <=> L-Glutamyl-tRNA(Glu). tRNA(Glu) + L-Glutamate + ATP <=> L-Glutamyl-tRNA(Glu) + Diphosphate + AMP (R05578, EC 6.1.1.17). Catalysed by glutamyl-tRNA synthetase: GluRS-m (1273396); bifunctional glutamyl/prolyl-tRNA synthetase: GluProRS (1273018).
- FMN <=> FAD. ATP + FMN <=> Diphosphate + FAD (R00161, EC 2.7.7.2). Catalysed by FAD synthetase: 1273225.
- 4-Hydroxybenzoate + all-trans-Polyprenyl diphosphate <=> 4-Hydroxy-3-polyprenylbenzoate. all-trans-Polyprenyl diphosphate + 4-Hydroxybenzoate <=> 4-Hydroxy-3-polyprenylbenzoate + Diphosphate (R05000, EC 2.5.1.39). Catalysed by 4-hydroxybenzoate polyprenyltransferase: Coq2 (1274658).
- 2-Methoxy-6-all-trans-polyprenyl-1,4-benzoquinol <=> 5-Methoxy-2-methyl-3-(all-trans-polyprenyl)benzene-1,4-diol. S-Adenosyl-L-methionine + 2-Methoxy-6-all-trans-polyprenyl-1,4-benzoquinol <=> S-Adenosyl-L-homocysteine + 5-Methoxy-2-methyl-3-(all-trans-polyprenyl)benzene-1,4-diol (R09737, EC 2.1.1.201). Catalysed by 2-methoxy-6-polyprenyl-1,4-benzoquinol methylase: Coq5 (1269202).
- 5-Methoxy-2-methyl-3-(all-trans-polyprenyl)benzene-1,4-diol <=> 3-Demethylubiquinol. 5-Methoxy-2-methyl-3-(all-trans-polyprenyl)benzene-1,4-diol + Reduced acceptor + Oxygen <=> 3-Demethylubiquinol + Acceptor + H2O (R12067, EC 1.14.99.60). Catalysed by 3-demethoxyubiquinol 3-hydroxylase: Coq7 (1272149), 1277156.
- D-Fructose 6-phosphate <=> D-Mannose 6-phosphate. D-Mannose 6-phosphate <=> D-Fructose 6-phosphate (R00772, EC 5.3.1.8). Catalysed by mannose-6-phosphate isomerase: Mpi (1272223).
- D-Mannose 6-phosphate <=> D-Mannose 1-phosphate (R01818, EC 5.4.2.8). Catalysed by phosphomannomutase: Pmm2 (1270587).
- D-Mannose 1-phosphate <=> GDP-mannose. GTP + D-Mannose 1-phosphate <=> Diphosphate + GDP-mannose (R00885, EC 2.7.7.13). Catalysed by mannose-1-phosphate guanylyltransferase: Gmppa (3291416), Gmppb (5667582).
- L-Methionine <=> S-Adenosyl-L-methionine. Orthophosphate + Diphosphate + S-Adenosyl-L-methionine <=> ATP + L-Methionine + H2O (R00177, EC 2.5.1.6). Catalysed by S-adenosylmethionine synthetase: Sam-S (1269245).
- L-Tryptophan <=> Tryptamine. L-Tryptophan <=> Tryptamine + CO2 (R00685, EC 4.1.1.105, 4.1.1.28). Catalysed by aromatic-L-amino-acid/L-tryptophan decarboxylase: 1280045.
- Amylose <=> Starch (R02110, EC 2.4.1.18). Catalysed by 1,4-alpha-glucan branching enzyme: AGBE (1272619).
- L-Aspartate <=> beta-Alanine. L-Aspartate <=> beta-Alanine + CO2 (R00489, EC 4.1.1.11, 4.1.1.15). Catalysed by glutamate decarboxylase: Gad1 (1276534); sulfinoalanine decarboxylase / aspartate 1-decarboxylase: 1273535, black (1279870).
- Phenylpyruvate <=> L-Phenylalanine. L-Phenylalanine + 2-Oxoglutarate <=> Phenylpyruvate + L-Glutamate (R00694, EC 2.6.1.1, 2.6.1.5). Catalysed by tyrosine aminotransferase: Tat (1271932); aspartate aminotransferase, cytoplasmic: Got1 (1273967); aspartate aminotransferase, mitochondrial: Got2 (1279074).
- trans,trans-Farnesyl diphosphate <=> ditrans,polycis-Polyprenyl diphosphate. trans,trans-Farnesyl diphosphate + n Isopentenyl diphosphate <=> ditrans,polycis-Polyprenyl diphosphate + n Diphosphate (R05556, EC 2.5.1.87). Catalysed by ditrans,polycis-polyprenyl diphosphate synthase: Dhdds (1281091); dehydrodolichyl diphosphate syntase complex subunit NUS1: Tango14 (3289675).
- trans,trans-Farnesyl diphosphate <=> all-trans-Decaprenyl diphosphate. trans,trans-Farnesyl diphosphate + 7 Isopentenyl diphosphate <=> all-trans-Decaprenyl diphosphate + 7 Diphosphate (R09249, EC 2.5.1.91). Catalysed by decaprenyl-diphosphate synthase subunit 1: 1281044, 4576132; decaprenyl-diphosphate synthase subunit 2: 1276678, 5666856.
- trans,trans-Farnesyl diphosphate <=> S-Farnesyl protein. trans,trans-Farnesyl diphosphate + Protein-cysteine <=> S-Farnesyl protein + Diphosphate (R09844, EC 2.5.1.58). Catalysed by protein farnesyltransferase subunit beta: Fntb (1281446); protein farnesyltransferase/geranylgeranyltransferase type-1 subunit alpha: Fnta (1280873).
- S-Farnesyl protein <=> Protein C-terminal S-farnesyl-L-cysteine. S-Farnesyl protein + H2O <=> Protein C-terminal S-farnesyl-L-cysteine + Peptide (R09845, EC 3.4.24.84). Catalysed by STE24 endopeptidase: 1274618; intramembrane prenyl-peptidase: Sras (1270883).
- Protein C-terminal S-farnesyl-L-cysteine <=> Protein C-terminal S-farnesyl-L-cysteine methyl ester. S-Adenosyl-L-methionine + Protein C-terminal S-farnesyl-L-cysteine <=> S-Adenosyl-L-homocysteine + Protein C-terminal S-farnesyl-L-cysteine methyl ester (R04496, EC 2.1.1.100). Catalysed by protein-S-isoprenylcysteine O-methyltransferase: ste14 (1281867).
- Acyl-carrier protein + Malonyl-CoA <=> Malonyl-[acyl-carrier protein]. Malonyl-CoA + Acyl-carrier protein <=> CoA + Malonyl-[acyl-carrier protein] (R01626, EC 2.3.1.39). Catalysed by [acyl-carrier-protein] S-malonyltransferase: beg (1276334).
- Acetyl-CoA + Oxaloacetate <=> Citrate. ATP + Citrate + CoA <=> ADP + Orthophosphate + Acetyl-CoA + Oxaloacetate (R00352, EC 2.3.3.8). Catalysed by ATP citrate (pro-S)-lyase: ATPCL (1279572).
- Acetyl-CoA <=> Malonyl-CoA. ATP + Acetyl-CoA + HCO3- <=> ADP + Orthophosphate + Malonyl-CoA (R00742, EC 6.4.1.2). Catalysed by acetyl-CoA carboxylase / biotin carboxylase 1: ACC (1274881).
- Acetaldehyde <=> Acetate. Acetaldehyde + NAD+ + H2O <=> Acetate + NADH + H+ (R00710, EC 1.2.1.3). Catalysed by aldehyde dehydrogenase (NAD+): 1274242, Aldh (1274323), 1279360; aldehyde dehydrogenase family 7 member A1: Aldh7A1 (1277397).
- Acetate <=> Acetyl-CoA. ATP + Acetate + CoA <=> AMP + Diphosphate + Acetyl-CoA (R00235, EC 6.2.1.1). Catalysed by acetyl-CoA synthetase: AcCoAS (1277153).
- Propanoyl-CoA + Acetyl-CoA <=> 2-Methylacetoacetyl-CoA. Propanoyl-CoA + Acetyl-CoA <=> CoA + 2-Methylacetoacetyl-CoA (R00927, EC 2.3.1.16). Catalysed by acetyl-CoA acyltransferase 2: yip2; acetyl-CoA acyltransferase: Mtpbeta.
- trans-Cinnamate <=> Cinnamoyl-CoA. ATP + trans-Cinnamate + CoA <=> AMP + Diphosphate + Cinnamoyl-CoA (R02255, EC 6.2.1.12). Catalysed by 4-coumarate--CoA ligase: 11176154, 1272108, 1273459, 1277297, 1277421, 1280115, 133392905, 3290850, 3291745, 5667416.
- Acetaldehyde <=> Acetate. Acetaldehyde + NADP+ + H2O <=> Acetate + NADPH + H+ (R00711, EC 1.2.1.5). Catalysed by aldehyde dehydrogenase (NAD(P)+): Aldh-III (1274802).
- Very-long-chain acyl-CoA + Malonyl-CoA <=> Very-long-chain 3-oxoacyl-CoA. Very-long-chain acyl-CoA + Malonyl-CoA <=> Very-long-chain 3-oxoacyl-CoA + CO2 + CoA (R10825, EC 2.3.1.199). Catalysed by elongation of very long chain fatty acids protein 6: Baldspot (4576681); elongation of very long chain fatty acids protein 1: 1276196; elongation of very long chain fatty acids protein 4: 11176055, 1272497, bond (1275642), 4576310; elongation of very long chain fatty acids protein 7: Elovl7 (1274264), 1274518, sit (1275641), 1280804, 1280838, 1282068, 4576309.
- Malonyl-CoA <=> Dodecanoyl-[acyl-carrier protein]. Malonyl-CoA + Acetyl-CoA <=> Dodecanoyl-[acyl-carrier protein] (R11671). Catalysed by [acyl-carrier-protein] S-malonyltransferase: beg.
- 4-Hydroxybenzoate + all-trans-Nonaprenyl diphosphate <=> 3-Nonaprenyl-4-hydroxybenzoate. all-trans-Nonaprenyl diphosphate + 4-Hydroxybenzoate <=> Diphosphate + 3-Nonaprenyl-4-hydroxybenzoate (R07273, EC 2.5.1.39). Catalysed by 4-hydroxybenzoate polyprenyltransferase: Coq2.
- L-Aspartate <=> Oxaloacetate. L-Aspartate + 2-Oxoglutarate <=> Oxaloacetate + L-Glutamate (R00355, EC 2.6.1.1). Catalysed by aspartate aminotransferase, cytoplasmic: Got1; aspartate aminotransferase, mitochondrial: Got2.
- Pyruvate <=> Phosphoenolpyruvate. ATP + Pyruvate <=> ADP + Phosphoenolpyruvate (R00200, EC 2.7.1.40). Catalysed by pyruvate kinase: 1275938.
- Pyruvate <=> Acetyl-CoA. Pyruvate + CoA + NAD+ <=> Acetyl-CoA + CO2 + NADH + H+ (R00209, EC 1.2.1.104). Catalysed by pyruvate dehydrogenase E1 component subunit alpha: 1272922, 1278437; pyruvate dehydrogenase E1 component subunit beta: Pdhb (1272627); dihydrolipoyl dehydrogenase: 1281003; pyruvate dehydrogenase E2 component (dihydrolipoyllysine-residue acetyltransferase): muc (1277974).
- Oxaloacetate <=> Phosphoenolpyruvate. GTP + Oxaloacetate <=> GDP + Phosphoenolpyruvate + CO2 (R00431, EC 4.1.1.32). Catalysed by phosphoenolpyruvate carboxykinase (GTP): Pepck1 (1275028).
- Oxaloacetate <=> Phosphoenolpyruvate. ITP + Oxaloacetate <=> IDP + Phosphoenolpyruvate + CO2 (R00726, EC 4.1.1.32). Catalysed by phosphoenolpyruvate carboxykinase (GTP): Pepck1.
- Caffeate <=> Caffeoyl-CoA. ATP + Caffeate + CoA <=> AMP + Diphosphate + Caffeoyl-CoA (R01943, EC 6.2.1.12). Catalysed by 4-coumarate--CoA ligase: 11176154, 1272108, 1273459, 1277297, 1277421, 1280115, 133392905, 3290850, 3291745, 5667416.
- Ferulate <=> Feruloyl-CoA. ATP + Ferulate + CoA <=> AMP + Diphosphate + Feruloyl-CoA (R02194, EC 6.2.1.12). Catalysed by 4-coumarate--CoA ligase: 11176154, 1272108, 1273459, 1277297, 1277421, 1280115, 133392905, 3290850, 3291745, 5667416.
- Sinapyl alcohol <=> Syringyl lignin (R03919, EC 1.11.1.7). Catalysed by peroxidase: 1280823; peroxiredoxin 6: Prx6a (1270086).
- Sinapate <=> Sinapoyl-CoA. ATP + Sinapate + CoA <=> AMP + Diphosphate + Sinapoyl-CoA (R02221, EC 6.2.1.12). Catalysed by 4-coumarate--CoA ligase: 11176154, 1272108, 1273459, 1277297, 1277421, 1280115, 133392905, 3290850, 3291745, 5667416.
- 5-Hydroxyferulic acid <=> 5-Hydroxyferuloyl-CoA. 5-Hydroxyferulic acid + CoA + ATP <=> 5-Hydroxyferuloyl-CoA + AMP + Diphosphate (R06583, EC 6.2.1.12). Catalysed by 4-coumarate--CoA ligase: 11176154, 1272108, 1273459, 1277297, 1277421, 1280115, 133392905, 3290850, 3291745, 5667416.
- 3,4-Dihydroxy-L-phenylalanine <=> Dopamine. 3,4-Dihydroxy-L-phenylalanine <=> Dopamine + CO2 (R02080, EC 4.1.1.28). Catalysed by aromatic-L-amino-acid/L-tryptophan decarboxylase: 1280045.
- Dopamine <=> 3,4-Dihydroxyphenylacetaldehyde. Dopamine + H2O + Oxygen <=> 3,4-Dihydroxyphenylacetaldehyde + Ammonia + Hydrogen peroxide (R04300, EC 1.4.3.4). Catalysed by monoamine oxidase: shps (4577573).
- L-Tyrosine <=> 3,4-Dihydroxy-L-phenylalanine. L-Tyrosine + Oxygen <=> 3,4-Dihydroxy-L-phenylalanine + H2O (R00731, EC 1.14.18.1). Catalysed by tyrosinase: 1269042, 1275792, 1275799, 1276915.
- L-Tyrosine <=> 3-(4-Hydroxyphenyl)pyruvate. L-Tyrosine + 2-Oxoglutarate <=> 3-(4-Hydroxyphenyl)pyruvate + L-Glutamate (R00734, EC 2.6.1.1, 2.6.1.5). Catalysed by tyrosine aminotransferase: Tat; aspartate aminotransferase, cytoplasmic: Got1; aspartate aminotransferase, mitochondrial: Got2.
- L-Tyrosine <=> Tyramine. L-Tyrosine <=> Tyramine + CO2 (R00736, EC 4.1.1.28). Catalysed by aromatic-L-amino-acid/L-tryptophan decarboxylase: 1280045.
- Tyramine <=> Dopamine. Tyramine + Oxygen + NADH + H+ <=> Dopamine + NAD+ + H2O (R02383, EC 1.14.18.1). Catalysed by tyrosinase: 1269042, 1275792, 1275799, 1276915.
- L-Tyrosine <=> 3,4-Dihydroxy-L-phenylalanine. L-Tyrosine + Tetrahydrobiopterin + Oxygen <=> 3,4-Dihydroxy-L-phenylalanine + 4a-Hydroxytetrahydrobiopterin (R07212, EC 1.14.16.2). Catalysed by tyrosine 3-monooxygenase: ple (1276690).
- Coniferyl alcohol <=> Guaiacyl lignin (R02596, EC 1.11.1.7). Catalysed by peroxidase: 1280823; peroxiredoxin 6: Prx6a.
- 4-Coumaryl alcohol <=> p-Hydroxyphenyl lignin (R04007, EC 1.11.1.7). Catalysed by peroxidase: 1280823; peroxiredoxin 6: Prx6a.
- Dimethylallyl diphosphate <=> tRNA containing 6-isopentenyladenosine. Dimethylallyl diphosphate + tRNA adenine <=> Diphosphate + tRNA containing 6-isopentenyladenosine (R01122, EC 2.5.1.75). Catalysed by tRNA dimethylallyltransferase: 1272420.
- Menaquinol <=> 2,3-Epoxymenaquinone. 2,3-Epoxymenaquinone + Gla protein + H2O <=> Menaquinol + Gla protein precursor + CO2 + Oxygen (R09991, EC 4.1.1.90). Catalysed by vitamin K-dependent gamma-carboxylase: 1276973.
- Menaquinone <=> 2,3-Epoxymenaquinone. 2,3-Epoxymenaquinone + Dithiothreitol <=> Menaquinone + Oxidized dithiothreitol + H2O (R09992, EC 1.17.4.4). Catalysed by vitamin-K-epoxide reductase (warfarin-sensitive): Vkor (1271615).
- Phylloquinone <=> Vitamin K1 epoxide. Phylloquinone + Oxidized dithiothreitol + H2O <=> Vitamin K1 epoxide + Dithiothreitol (R03511, EC 1.17.4.4). Catalysed by vitamin-K-epoxide reductase (warfarin-sensitive): Vkor.
- Phylloquinol <=> Vitamin K1 epoxide. Gla protein + Vitamin K1 epoxide + H2O <=> Gla protein precursor + Phylloquinol + CO2 + Oxygen (R05144, EC 4.1.1.90). Catalysed by vitamin K-dependent gamma-carboxylase: 1276973.
- L-Histidine <=> Histamine. L-Histidine <=> Histamine + CO2 (R01167, EC 4.1.1.22). Catalysed by histidine decarboxylase: Hdc (1279960).
- L-Glutamate <=> 2-Oxoglutarate. 2 L-Glutamate + NAD+ <=> L-Glutamine + 2-Oxoglutarate + NADH + H+ (R00093, EC 1.4.1.14). Catalysed by glutamate synthase (NADH): 1276969.
- 2-Oxoglutarate <=> Succinyl-CoA. 2-Oxoglutarate + CoA + NAD+ <=> Succinyl-CoA + CO2 + NADH + H+ (R08549, EC 1.2.1.105). Catalysed by 2-oxoglutarate dehydrogenase E1 component: 1276976; dihydrolipoyl dehydrogenase: 1281003; 2-oxoglutarate dehydrogenase E2 component (dihydrolipoamide succinyltransferase): 1270895.
- L-Glutamate <=> L-Glutamyl 5-phosphate. ATP + L-Glutamate <=> ADP + L-Glutamyl 5-phosphate (R00239, EC 2.7.2.11). Catalysed by delta-1-pyrroline-5-carboxylate synthetase: P5CS (1273445).
- Uroporphyrinogen I <=> Coproporphyrinogen I. Uroporphyrinogen I <=> Coproporphyrinogen I + 4 CO2 (R04972, EC 4.1.1.37). Catalysed by uroporphyrinogen decarboxylase: Urod.
- Coproporphyrinogen III <=> Coproporphyrin III. Coproporphyrinogen III + 3 Oxygen <=> Coproporphyrin III + 3 Hydrogen peroxide (R04178, EC 1.3.3.15). Catalysed by protoporphyrinogen/coproporphyrinogen III oxidase: Ppox.
- Heme <=> Biliverdin. Heme + 3 [Reduced NADPH---hemoprotein reductase] + 3 Oxygen <=> Biliverdin + CO + Fe2+ + 3 [Oxidized NADPH---hemoprotein reductase] + 3 H2O (R00311, EC 1.14.14.18). Catalysed by heme oxygenase 2: Ho (1268291).
- Heme <=> Heme O. Heme + H2O + trans,trans-Farnesyl diphosphate <=> Heme O + Diphosphate (R07411, EC 2.5.1.141). Catalysed by heme o synthase: Cox10 (1279852).
- Heme O <=> Heme A. Heme O + H2O + 2 Acceptor <=> Heme A + 2 Reduced acceptor (R07412, EC 1.17.99.9). Catalysed by heme a synthase: 1281430.
- 3-Phospho-D-glycerate <=> 3-Phospho-D-glyceroyl phosphate. ATP + 3-Phospho-D-glycerate <=> ADP + 3-Phospho-D-glyceroyl phosphate (R01512, EC 2.7.2.3). Catalysed by phosphoglycerate kinase: 1275659.
- 3-Phospho-D-glycerate <=> 3-Phosphonooxypyruvate. 3-Phospho-D-glycerate + NAD+ <=> 3-Phosphonooxypyruvate + NADH + H+ (R01513, EC 1.1.1.95). Catalysed by D-3-phosphoglycerate dehydrogenase / 2-oxoglutarate reductase: 1279816.
- L-Serine <=> Pyruvate. L-Serine <=> Pyruvate + Ammonia (R00220, EC 4.3.1.19). Catalysed by threonine dehydratase: 1274233.
- L-Serine <=> O-Phospho-L-serine. O-Phospho-L-serine + H2O <=> L-Serine + Orthophosphate (R00582, EC 3.1.3.3). Catalysed by phosphoserine phosphatase: aay (1280442).
- O-Phospho-L-serine <=> 3-Phosphonooxypyruvate. O-Phospho-L-serine + 2-Oxoglutarate <=> 3-Phosphonooxypyruvate + L-Glutamate (R04173, EC 2.6.1.52). Catalysed by phosphoserine aminotransferase: 1275935.
- L-Serine <=> L-Cysteine. L-Serine + Hydrogen sulfide <=> L-Cysteine + H2O (R00891, EC 4.2.1.22). Catalysed by cystathionine beta-synthase: 1272101.
- L-Serine <=> L-Cystathionine. L-Serine + L-Homocysteine <=> L-Cystathionine + H2O (R01290, EC 4.2.1.22). Catalysed by cystathionine beta-synthase: 1272101.
- L-Cystathionine <=> L-Cysteine. L-Cystathionine + H2O <=> L-Cysteine + Ammonia + 2-Oxobutanoate (R01001, EC 4.4.1.1). Catalysed by cystathionine gamma-lyase: Cth (1270758).
- L-Cystathionine <=> L-Homocysteine. L-Cystathionine + H2O <=> L-Homocysteine + Ammonia + Pyruvate (R01286, EC 4.4.1.13). Catalysed by kynurenine---oxoglutarate transaminase / cysteine-S-conjugate beta-lyase / glutamine---phenylpyruvate transaminase: Kyat (1270771).
- 2-Oxo-5-methylthiopentanoic acid <=> Homomethionine. 2-Oxo-5-methylthiopentanoic acid + L-Amino acid <=> Homomethionine + 2-Oxo acid (R08622, EC 2.6.1.-). Catalysed by branched-chain amino acid aminotransferase: Bcat.
- L-Homocysteine <=> L-Methionine. S-Methyl-L-methionine + L-Homocysteine <=> 2 L-Methionine (R11063, EC 2.1.1.10). Catalysed by homocysteine S-methyltransferase: 1277483.
- D-Glycerate <=> 2-Phospho-D-glycerate. D-Glycerate + ATP <=> 2-Phospho-D-glycerate + ADP (R08572, EC 2.7.1.165). Catalysed by glycerate 2-kinase: 5668216.
- 2-Phospho-D-glycerate <=> Phosphoenolpyruvate. 2-Phospho-D-glycerate <=> Phosphoenolpyruvate + H2O (R00658, EC 4.2.1.11). Catalysed by enolase 1/2/3: Eno (1278131).
- 2-Phospho-D-glycerate <=> 3-Phospho-D-glycerate (R01518, EC 5.4.2.11). Catalysed by 2,3-bisphosphoglycerate-dependent phosphoglycerate mutase: 1274543, 1281756.
- Ammonia <=> L-Glutamine. L-Glutamine + H2O <=> L-Glutamate + Ammonia (R00256, EC 3.5.1.2, 6.3.5.5). Catalysed by glutaminase: GLS (1275039); carbamoyl-phosphate synthase / aspartate carbamoyltransferase / dihydroorotase: rudimentary.
- L-Proline <=> (S)-1-Pyrroline-5-carboxylate. L-Proline + NAD+ <=> (S)-1-Pyrroline-5-carboxylate + NADH + H+ (R01248, EC 1.5.1.2). Catalysed by pyrroline-5-carboxylate reductase: P5cr (1273661), P5cr-2 (1275834).
- L-Proline <=> (S)-1-Pyrroline-5-carboxylate. L-Proline + NADP+ <=> (S)-1-Pyrroline-5-carboxylate + NADPH + H+ (R01251, EC 1.5.1.2). Catalysed by pyrroline-5-carboxylate reductase: P5cr, P5cr-2.
- L-Proline <=> (S)-1-Pyrroline-5-carboxylate. L-Proline + Quinone <=> (S)-1-Pyrroline-5-carboxylate + Hydroquinone (R01253, EC 1.5.5.2). Catalysed by proline dehydrogenase: slgA (1271596).
- ATP + Glycerol <=> ADP + sn-Glycerol 3-phosphate (R00847, EC 2.7.1.30). Catalysed by glycerol kinase: Gk1 (1270284), 1272835, Gk2 (1281605).
- ADP <=> ATP. ATP + H2O <=> ADP + Orthophosphate (R00086, EC 3.6.1.15). Catalysed by nucleoside-triphosphatase: 1276588.
- ATP + 1-Acylglycerol <=> ADP + 1-Acyl-sn-glycerol 3-phosphate (R02757, EC 2.7.1.94). Catalysed by acylglycerol kinase: Mulk (1276494).
- Links 1-Acylglycerol and Glycerol. 1-Acylglycerol + H2O <=> Glycerol + Fatty acid (R01351, EC 3.1.1.23). Catalysed by abhydrolase domain-containing protein 16A: 1276068.
- Links Glycerol and D-Glyceraldehyde. Glycerol + NAD+ <=> D-Glyceraldehyde + NADH + H+ (R01036, EC 1.1.1.21). Catalysed by aldehyde reductase: 1269441, 1269442, 1269446, 1269450, 1270854, 1279674.
- Links D-Glyceraldehyde and D-Glycerate. D-Glyceraldehyde + NAD+ + H2O <=> D-Glycerate + NADH + H+ (R01752, EC 1.2.1.3). Catalysed by aldehyde dehydrogenase (NAD+): 1274242, Aldh, 1279360; aldehyde dehydrogenase family 7 member A1: Aldh7A1.
- Links Triacylglycerol and 1,2-Diacyl-sn-glycerol. Triacylglycerol + H2O <=> 1,2-Diacyl-sn-glycerol + Fatty acid (R02250, EC 3.1.1.3). Catalysed by pancreatic triacylglycerol lipase: 1269555, 1272054, 1280953.
- 1,2-Diacyl-sn-glycerol <=> Phosphatidate. Phosphatidate + H2O <=> 1,2-Diacyl-sn-glycerol + Orthophosphate (R02239, EC 3.1.3.4). Catalysed by phosphatidate phosphatase LPIN: Lpin (1269590); diacylglycerol diphosphate phosphatase / phosphatidate phosphatase: 1281183.
- Phosphatidylserine <=> Phosphatidylethanolamine. Phosphatidylserine <=> Phosphatidylethanolamine + CO2 (R02055, EC 4.1.1.65). Catalysed by phosphatidylserine decarboxylase: Pisd (1281936).
- Phosphatidylethanolamine <=> Phosphatidate. Phosphatidylethanolamine + H2O <=> Ethanolamine + Phosphatidate (R02051, EC 3.1.4.4). Catalysed by phospholipase D1/2: Pld (1272489); phospholipase D3/4: 1272066.
- Phosphatidate <=> CDP-diacylglycerol. CTP + Phosphatidate <=> Diphosphate + CDP-diacylglycerol (R01799, EC 2.7.7.41). Catalysed by phosphatidate cytidylyltransferase: Cds (1269940).
- Phosphatidylcholine <=> Phosphatidate. Phosphatidylcholine + H2O <=> Phosphatidate + Choline (R01310, EC 3.1.4.4). Catalysed by phospholipase D1/2: Pld; phospholipase D3/4: 1272066.
- Phosphatidate <=> 1-Acyl-sn-glycerol 3-phosphate. Phosphatidate + CoA <=> 1-Acyl-sn-glycerol 3-phosphate + Acyl-CoA (R02241, EC 2.3.1.51). Catalysed by lysophosphatidate acyltransferase: 1271312, 1271319, Agpat1 (1281097), 133392678, 3291966, 4578148; lysophospholipid acyltransferase 1/2: oys (1269661); lysophosphatidic acid acyltransferase / lysophosphatidylinositol acyltransferase: 1269991.
